Gut microbiome atlas model msp_1040c: Glycolysis / Gluconeogenesis
Organism: Colibacter massiliensis (metagenomic species pangenome msp_1040c)
23 reactions.
The model file names no subsystems; reactions are grouped by the subsystem or pathway that their identifiers have in BiGG, VMH, KEGG or MetaCyc, so a group may be only a fragment of its pathway.

reaction | equation | compartment | EC | gene rule | PMID
rxn00305: GTP:oxaloacetate carboxy-lyase (transphosphorylating) | Oxaloacetate + GTP + H+ => CO2 + GDP + Phosphoenolpyruvate | cytosol | 4.1.1.32 | - | -
rxn00148: ATP:pyruvate O2-phosphotransferase | ADP + Phosphoenolpyruvate => ATP + Pyruvate | cytosol | 2.7.1.40 | - | -
rxn00011: pyruvate:thiamin diphosphate acetaldehydetransferase | Pyruvate + TPP + H+ => CO2 + 2-Hydroxyethyl-ThPP | cytosol | 1.2.4.1, 2.2.1.6, 4.1.1.1 | - | -
rxn02342: 2-(alpha-Hydroxyethyl)thiamine diphosphate:lipoamide | Lipoamide + 2-Hydroxyethyl-ThPP => TPP + S-Acetyldihydrolipoamide | cytosol | 1.2.4.1 | - | -
rxn01871: acetyl-CoA:enzyme N6-(dihydrolipoyl)lysine S-acetyltransferase | Acetyl-CoA + Dihydrolipoamide <=> CoA + S-Acetyldihydrolipoamide | cytosol | 2.3.1.12 | - | -
rxn00499: (S)-Lactate:NAD+ oxidoreductase | NADH + Pyruvate + H+ => NAD + L-Lactate | cytosol | 1.1.1.27 | - | -
rxn13974: pyruvate:ferredoxin 2-oxidoreductase (CoA-acetylating) | CoA + Pyruvate + 2 Oxidizedferredoxin => CO2 + Acetyl-CoA + 2 H+ + 2 Reducedferredoxin | cytosol | 1.2.7.1 | - | -
rxn00459: 2-Phospho-D-glycerate hydro-lyase | 2-Phospho-D-glycerate <=> H2O + Phosphoenolpyruvate | cytosol | 4.2.1.11 | - | -
rxn00519: ITP:oxaloacetate carboxy-lyase (transphosphorylating) | Oxaloacetate + H+ + ITP => CO2 + Phosphoenolpyruvate + IDP | cytosol | 4.1.1.32 | - | -
rxn00543: Ethanol:NAD+ oxidoreductase | NAD + Ethanol <=> NADH + H+ + Acetaldehyde | cytosol | 1.1.1.1, 1.1.1.71 | - | -
rxn00506: Acetaldehyde:NAD+ oxidoreductase | H2O + NAD + Acetaldehyde => NADH + Acetate + 2 H+ | cytosol | 1.2.1.3, 1.2.1.5 | - | -
rxn00175: Acetate:CoA ligase (AMP-forming) | ATP + CoA + Acetate + H+ => PPi + AMP + Acetyl-CoA | cytosol | 6.2.1.1 | - | -
rxn00704: alpha-D-Glucose 1-phosphate 1,6-phosphomutase | Glucose-1-phosphate <=> D-glucose-6-phosphate | cytosol | 5.4.2.2, 5.4.2.5 | - | -
rxn01977: alpha-D-Glucose 6-phosphate ketol-isomerase | D-glucose-6-phosphate <=> beta-D-Glucose 6-phosphate | cytosol | 5.1.3.15, 5.3.1.9 | - | -
rxn02380: beta-D-Glucose 6-phosphate ketol-isomerase | beta-D-Glucose 6-phosphate <=> D-fructose-6-phosphate | cytosol | 5.3.1.9 | - | -
rxn00747: D-Glyceraldehyde-3-phosphate ketol-isomerase | Glyceraldehyde3-phosphate <=> Glycerone-phosphate | cytosol | 5.3.1.1 | - | -
rxn00781: D-Glyceraldehyde-3-phosphate:NAD+ oxidoreductase(phosphorylating) | NAD + Phosphate + Glyceraldehyde3-phosphate <=> NADH + 1,3-Bisphospho-D-glycerate | cytosol | 1.2.1.12, 1.2.1.13, 1.2.1.59 | - | -
rxn01100: ATP:3-phospho-D-glycerate 1-phosphotransferase | ADP + 1,3-Bisphospho-D-glycerate => ATP + H+ + 3-Phosphoglycerate | cytosol | 2.7.2.3 | - | -
rxn01106: 2-Phospho-D-glycerate 2,3-phosphomutase | 2-Phospho-D-glycerate <=> 3-Phosphoglycerate | cytosol | 5.4.2.1, 5.4.2.4 | - | -
rxn01169: ATP:D-glucose 6-phosphotransferase | ATP + beta-D-Glucose => ADP + beta-D-Glucose 6-phosphate | cytosol | 2.7.1.1, 2.7.1.2 | - | -
rxn06231: Protein-N(pai)-phosphohistidine:sugar N(pai)-phosphotransferase | D-Glucose + H+ + Protein N-pros-phosphohistidine => D-glucose-6-phosphate + Protein histidine | cytosol | 2.7.1.69 | - | -
rxn06678: Protein-N(pai)-phosphohistidine:sugar N(pai)-phosphotransferase | H+ + Salicin + Protein N-pros-phosphohistidine => Salicin-6P + Protein histidine | cytosol | 2.7.1.69 | - | -
rxn06860: Protein-N(pai)-phosphohistidine:sugar N(pai)-phosphotransferase | H+ + Ursin + Protein N-pros-phosphohistidine => Arbutin-6P + Protein histidine | cytosol | 2.7.1.69 | - | -